output_orthofinder_from_sf301 (PaulineGHG/aucomana): dTDP-L-daunosamine biosynthesis
Organism: an organism or community that the file does not name
3 reactions and 5 genes.

reaction | equation | compartment | EC | gene rule | PMID
glucose-1-phosphate thymidylyltransferase | dTTP + H+ + α-D-glucopyranose 1-phosphate -> dTDP-α-D-glucose + diphosphate | cytosol | - | (EcHS_A4006) or (EcHS_A2181) | -
dTDP-glucose 4,6-dehydratase | dTDP-α-D-glucose -> H2O + dTDP-4-dehydro-6-deoxy-α-D-glucopyranose | cytosol | - | (EcHS_A2182) or (EcHS_A4005) | -
dTDP-6-deoxy-L-mannose-dehydrogenase | dTDP-4-dehydro-6-deoxy-α-D-glucopyranose -> dTDP-4-dehydro-β-L-rhamnose | cytosol | - | EcHS_A2179 | -

Genes: EcHS_A2179, EcHS_A2182, EcHS_A4005, EcHS_A4006, EcHS_A2181